Path2Models BMID000000140517: Glyoxylate and dicarboxylate metabolism
Organism: Polynucleobacter necessarius subsp. necessarius (strain STIR1)
22 reactions and 22 genes.
The model assigns no subsystems; reactions are grouped by the KEGG pathway of their KEGG reaction, so a group may be only a fragment of its pathway. Arrows are two-way because the pipeline did not curate directions.

1. isocitrate hydro-lyase (cis-aconitate-forming) (MNXR30609_i), EC 4.2.1.3
   H2O + cis-aconitate(3-) <=> isocitrate(3-)  (intracellular)
   Genes: Pnec_0900
   KEGG R01900

2. citrate hydro-lyase (cis-aconitate-forming) (MNXR443_i), EC 4.2.1.3, 4.2.1.4
   H2O + cis-aconitate(3-) <=> citrate  (intracellular)
   Genes: Pnec_0900
   KEGG R01325

3. acetyl-CoA:oxaloacetate C-acetyltransferase (thioester-hydrolysing) (MNXR1298_i), EC 2.3.3.1, 2.3.3.3, 4.1.3.7
   H2O + acetyl-CoA(4-) + oxaloacetate <=> H(+) + CoA + citrate  (intracellular)
   Genes: Pnec_1058 or Pnec_1107
   KEGG R00351

4. Acetyl-CoA:acetyl-CoA C-acetyltransferase (MNXR341_i), EC 2.3.1.16, 2.3.1.9
   CoA + acetoacetyl-CoA(4-) <=> 2 acetyl-CoA(4-)  (intracellular)
   Genes: Pnec_0914
   KEGG R00238

5. acetyl-CoA:glyoxylate C-acetyltransferase (thioester-hydrolysing, carboxymethyl-forming) (MNXR3388_i), EC 2.3.3.9, 4.1.3.2
   H2O + acetyl-CoA(4-) + glyoxylate <=> H(+) + CoA + (S)-malate  (intracellular)
   Genes: Pnec_0677
   KEGG R00472

6. (S)-malate:NAD+ oxidoreductase (MNXR3464_i), EC 1.1.1.299, 1.1.1.37, 1.1.1.38
   H(+) + NADH(2-) + oxaloacetate <=> NAD(+) + (S)-malate  (intracellular)
   Genes: Pnec_1065
   KEGG R00342

7. Formate:NAD+ oxidoreductase (MNXR2200_i), EC 1.2.1.2
   formate + NAD(+) <=> NADH(2-) + CO(2)  (intracellular)
   Genes: Pnec_0564 or Pnec_0566
   KEGG R00519

8. glycine synthase (MNXR2758_i), EC 1.4.4.2, 1.8.1.4, 2.1.2.10
   glycine + (6S)-5,6,7,8-tetrahydrofolate + NAD(+) <=> NADH(2-) + CO(2) + NH4(+) + (6R)-5,10-methylenetetrahydrofolate  (intracellular)
   Genes: Pnec_0026
   KEGG R01221

9. 5,10-Methylenetetrahydrofolate:glycine hydroxymethyltransferase (MNXR2619_i), EC 2.1.2.1
   (6R)-5,10-methylenetetrahydrofolate + H2O + glycine <=> L-serine + (6S)-5,6,7,8-tetrahydrofolate  (intracellular)
   Genes: Pnec_0307
   KEGG R00945

10. L-Serine:glyoxylate aminotransferase (MNXR5465_i), EC 2.6.1.45
   L-serine + glyoxylate <=> glycine + 3-hydroxypyruvate  (intracellular)
   Genes: Pnec_0307
   KEGG R00588

11. hydroxypyruvate aldose-ketose-isomerase (MNXR3014_i), EC 5.3.1.22
   3-hydroxypyruvate <=> 2-hydroxy-3-oxopropanoate  (intracellular)
   Genes: Pnec_0891 or Pnec_0892 or Pnec_0893
   KEGG R01394

12. meso-tartrate:NAD+ oxidoreductase (MNXR7120_i), EC 1.1.1.93, 1.3.1.7
   H(+) + NADH(2-) + 2-hydroxy-3-oxosuccinate(2-) <=> (2R,3S)-tartrate + NAD(+)  (intracellular)
   Genes: Pnec_0838
   KEGG R02544, R02545

13. R06180 (MNXR16467_i), EC 1.1.1.93
   H(+) + NADH(2-) + 2-hydroxy-3-oxosuccinate(2-) <=> NAD(+) + L-tartrate  (intracellular)
   Genes: Pnec_0838
   KEGG R06180

14. Glycolate:NAD+ oxidoreductase (MNXR2759_i), EC 1.1.1.26, 1.1.1.29, 1.1.1.79
   H(+) + NADH(2-) + glyoxylate <=> glycolate + NAD(+)  (intracellular)
   Genes: Pnec_1500
   KEGG R00717

15. Glycolate:oxygen 2-oxidoreductase (MNXR2764_i), EC 1.1.3.-, 1.1.3.15
   hydrogen peroxide + glyoxylate <=> glycolate + dioxygen  (intracellular)
   Genes: Pnec_1500
   KEGG R00475

16. 2-Phosphoglycolate phosphohydrolase (MNXR4193_i), EC 3.1.3.18
   H2O + 2-phosphonatoglycolate(3-) <=> glycolate + phosphate  (intracellular)
   Genes: Pnec_0398
   KEGG R01334

17. glycolate:NADP+ oxidoreductase (MNXR2760_i), EC 1.1.1.26, 1.1.1.79
   H(+) + NADPH + glyoxylate <=> glycolate + NADP(+)  (intracellular)
   Genes: Pnec_1500
   KEGG R00465

18. glycolate:acceptor 2-oxidoreductase (MNXR56637_i), EC 1.1.99.14
   AH2 + glyoxylate <=> glycolate + an oxidized electron acceptor  (intracellular)
   Genes: Pnec_1500
   KEGG R00476

19. (R)-3-Hydroxybutanoyl-CoA:NADP+ oxidoreductase (MNXR11014_i), EC 1.1.1.36
   H(+) + acetoacetyl-CoA(4-) + NADPH <=> (R)-3-hydroxybutanoyl-CoA(4-) + NADP(+)  (intracellular)
   Genes: Pnec_0917 or Pnec_0918
   KEGG R01977

20. L-Glutamate:ammonia ligase (ADP-forming) (MNXR32767_i), EC 6.3.1.2
   H(+) + L-glutamine zwitterion + ADP + phosphate <=> NH4(+) + ATP + L-glutamate  (intracellular)
   Genes: Pnec_0697
   KEGG R00253

21. (R)-Methylmalonyl-CoA CoA-carbonylmutase (MNXR3604_i), EC 5.4.99.2
   succinyl-CoA(5-) <=> (R)-methylmalonyl-CoA(5-)  (intracellular)
   Genes: Pnec_0932
   KEGG R00833

22. Propanoyl-CoA:carbon-dioxide ligase (ADP-forming) (MNXR4384_i), EC 6.4.1.3
   H(+) + (S)-methylmalonyl-CoA(5-) + ADP + phosphate <=> ATP + bicarbonate + propionyl-CoA(4-)  (intracellular)
   Genes: Pnec_0929 or Pnec_0930
   KEGG R01859